Lightreactions in an organism or community that the file does not name (part 2 of 14)
Subsystem of Model Exported from COBRA Toolbox (emilpaulitz/PCM), a genome-scale metabolic model of an organism or community that the file does not name. It holds 7 reactions and 120 genes.

3. photosystem II (PSII_h), EC 1.10.3.9
   2 H2O, water [chloroplast] + 4 H+, proton [chloroplast] + 4 Photon [chloroplast] + 2 Plastoquinone-9 [chloroplast] => O2, oxygen [chloroplast] + 2 Plastoquinol-9 [chloroplast] + 4 H+, proton [thylakoidLumen]
   Genes: (ATIshikawa_CG10140 and ATIshikawa_CG10200 and ATIshikawa_CG10790 and ATIshikawa_CG11170 and ATIshikawa_CG11460 and ATIshikawa_CG11470 and ATIshikawa_1G15610 and ATIshikawa_1G42930 and ATIshikawa_1G60460 and ATIshikawa_1G71010 and ATIshikawa_2G14360 and ATIshikawa_2G29790 and ATIshikawa_3G30240 and ATIshikawa_4G28850 and ATIshikawa_5G64990 and AtCg00070 and AtCg00080 and AtCg00220 and AtCg00300 and AtCg00550 and AtCg00560 and AtCg00570 and AtCg00690 and AtCg00700) or (ATIshikawa_CG10200 and ATIshikawa_CG10250 and ATIshikawa_CG10790 and ATIshikawa_CG11170 and ATIshikawa_CG11350 and ATIshikawa_CG11460 and ATIshikawa_1G15610 and ATIshikawa_1G42930 and ATIshikawa_1G60460 and ATIshikawa_1G71010 and ATIshikawa_2G14360 and ATIshikawa_2G29790 and ATIshikawa_3G30240 and ATIshikawa_4G28850 and ATIshikawa_5G64990 and AtCg00070 and AtCg00080 and AtCg00220 and AtCg00300 and AtCg00550 and AtCg00560 and AtCg00570 and AtCg00690 and AtCg00700) or (ATIshikawa_CG10200 and ATIshikawa_CG10250 and ATIshikawa_CG10790 and ATIshikawa_CG11170 and ATIshikawa_CG11340 and ATIshikawa_CG11470 and ATIshikawa_1G15610 and ATIshikawa_1G42930 and ATIshikawa_1G60460 and ATIshikawa_1G71010 and ATIshikawa_2G14360 and ATIshikawa_2G29790 and ATIshikawa_3G30240 and ATIshikawa_4G28850 and ATIshikawa_5G64990 and AtCg00070 and AtCg00080 and AtCg00220 and AtCg00300 and AtCg00550 and AtCg00560 and AtCg00570 and AtCg00690 and AtCg00700) or (ATIshikawa_CG10200 and ATIshikawa_CG10250 and ATIshikawa_CG10640 and ATIshikawa_CG11170 and ATIshikawa_CG11460 and ATIshikawa_CG11470 and ATIshikawa_1G15610 and ATIshikawa_1G42930 and ATIshikawa_1G60460 and ATIshikawa_1G71010 and ATIshikawa_2G14360 and ATIshikawa_2G29790 and ATIshikawa_3G30240 and ATIshikawa_4G28850 and ATIshikawa_5G64990 and AtCg00070 and AtCg00080 and AtCg00220 and AtCg00300 and AtCg00550 and AtCg00560 and AtCg00570 and AtCg00690 and AtCg00700) or (ATIshikawa_CG10140 and ATIshikawa_CG10200 and ATIshikawa_CG10790 and ATIshikawa_CG11170 and ATIshikawa_CG11350 and ATIshikawa_CG11460 and ATIshikawa_1G15610 and ATIshikawa_1G42930 and ATIshikawa_1G60460 and ATIshikawa_1G71010 and ATIshikawa_2G14360 and ATIshikawa_2G29790 and ATIshikawa_3G30240 and ATIshikawa_4G28850 and ATIshikawa_5G64990 and AtCg00070 and AtCg00080 and AtCg00220 and AtCg00300 and AtCg00550 and AtCg00560 and AtCg00570 and AtCg00690 and AtCg00700) or (ATIshikawa_CG10140 and ATIshikawa_CG10200 and ATIshikawa_CG10790 and ATIshikawa_CG11170 and ATIshikawa_CG11340 and ATIshikawa_CG11470 and ATIshikawa_1G15610 and ATIshikawa_1G42930 and ATIshikawa_1G60460 and ATIshikawa_1G71010 and ATIshikawa_2G14360 and ATIshikawa_2G29790 and ATIshikawa_3G30240 and ATIshikawa_4G28850 and ATIshikawa_5G64990 and AtCg00070 and AtCg00080 and AtCg00220 and AtCg00300 and AtCg00550 and AtCg00560 and AtCg00570 and AtCg00690 and AtCg00700) or (ATIshikawa_CG10200 and ATIshikawa_CG10250 and ATIshikawa_CG10790 and ATIshikawa_CG11170 and ATIshikawa_CG11340 and ATIshikawa_CG11350 and ATIshikawa_1G15610 and ATIshikawa_1G42930 and ATIshikawa_1G60460 and ATIshikawa_1G71010 and ATIshikawa_2G14360 and ATIshikawa_2G29790 and ATIshikawa_3G30240 and ATIshikawa_4G28850 and ATIshikawa_5G64990 and AtCg00070 and AtCg00080 and AtCg00220 and AtCg00300 and AtCg00550 and AtCg00560 and AtCg00570 and AtCg00690 and AtCg00700) or (ATIshikawa_CG10010 and ATIshikawa_CG10200 and ATIshikawa_CG10790 and ATIshikawa_CG11170 and ATIshikawa_CG11460 and ATIshikawa_CG11470 and ATIshikawa_1G15610 and ATIshikawa_1G42930 and ATIshikawa_1G60460 and ATIshikawa_1G71010 and ATIshikawa_2G14360 and ATIshikawa_2G29790 and ATIshikawa_3G30240 and ATIshikawa_4G28850 and ATIshikawa_5G64990 and AtCg00070 and AtCg00080 and AtCg00220 and AtCg00300 and AtCg00550 and AtCg00560 and AtCg00570 and AtCg00690 and AtCg00700) or (ATIshikawa_CG10140 and ATIshikawa_CG10200 and ATIshikawa_CG10640 and ATIshikawa_CG11170 and ATIshikawa_CG11460 and ATIshikawa_CG11470 and ATIshikawa_1G15610 and ATIshikawa_1G42930 and ATIshikawa_1G60460 and ATIshikawa_1G71010 and ATIshikawa_2G14360 and ATIshikawa_2G29790 and ATIshikawa_3G30240 and ATIshikawa_4G28850 and ATIshikawa_5G64990 and AtCg00070 and AtCg00080 and AtCg00220 and AtCg00300 and AtCg00550 and AtCg00560 and AtCg00570 and AtCg00690 and AtCg00700) or (ATIshikawa_CG10200 and ATIshikawa_CG10250 and ATIshikawa_CG10640 and ATIshikawa_CG11170 and ATIshikawa_CG11350 and ATIshikawa_CG11460 and ATIshikawa_1G15610 and ATIshikawa_1G42930 and ATIshikawa_1G60460 and ATIshikawa_1G71010 and ATIshikawa_2G14360 and ATIshikawa_2G29790 and ATIshikawa_3G30240 and ATIshikawa_4G28850 and ATIshikawa_5G64990 and AtCg00070 and AtCg00080 and AtCg00220 and AtCg00300 and AtCg00550 and AtCg00560 and AtCg00570 and AtCg00690 and AtCg00700) or (ATIshikawa_CG10200 and ATIshikawa_CG10250 and ATIshikawa_CG10640 and ATIshikawa_CG11170 and ATIshikawa_CG11340 and ATIshikawa_CG11470 and ATIshikawa_1G15610 and ATIshikawa_1G42930 and ATIshikawa_1G60460 and ATIshikawa_1G71010 and ATIshikawa_2G14360 and ATIshikawa_2G29790 and ATIshikawa_3G30240 and ATIshikawa_4G28850 and ATIshikawa_5G64990 and AtCg00070 and AtCg00080 and AtCg00220 and AtCg00300 and AtCg00550 and AtCg00560 and AtCg00570 and AtCg00690 and AtCg00700) or (ATIshikawa_CG10200 and ATIshikawa_CG10250 and ATIshikawa_CG10790 and ATIshikawa_CG11170 and ATIshikawa_CG11190 and ATIshikawa_CG11460 and ATIshikawa_1G15610 and ATIshikawa_1G42930 and ATIshikawa_1G60460 and ATIshikawa_1G71010 and ATIshikawa_2G14360 and ATIshikawa_2G29790 and ATIshikawa_3G30240 and ATIshikawa_4G28850 and ATIshikawa_5G64990 and AtCg00070 and AtCg00080 and AtCg00220 and AtCg00300 and AtCg00550 and AtCg00560 and AtCg00570 and AtCg00690 and AtCg00700) or (ATIshikawa_CG10200 and ATIshikawa_CG10250 and ATIshikawa_CG10790 and ATIshikawa_CG11170 and ATIshikawa_CG11180 and ATIshikawa_CG11470 and ATIshikawa_1G15610 and ATIshikawa_1G42930 and ATIshikawa_1G60460 and ATIshikawa_1G71010 and ATIshikawa_2G14360 and ATIshikawa_2G29790 and ATIshikawa_3G30240 and ATIshikawa_4G28850 and ATIshikawa_5G64990 and AtCg00070 and AtCg00080 and AtCg00220 and AtCg00300 and AtCg00550 and AtCg00560 and AtCg00570 and AtCg00690 and AtCg00700) or (ATIshikawa_CG10200 and ATIshikawa_CG10250 and ATIshikawa_CG10510 and ATIshikawa_CG11170 and ATIshikawa_CG11460 and ATIshikawa_CG11470 and ATIshikawa_1G15610 and ATIshikawa_1G42930 and ATIshikawa_1G60460 and ATIshikawa_1G71010 and ATIshikawa_2G14360 and ATIshikawa_2G29790 and ATIshikawa_3G30240 and ATIshikawa_4G28850 and ATIshikawa_5G64990 and AtCg00070 and AtCg00080 and AtCg00220 and AtCg00300 and AtCg00550 and AtCg00560 and AtCg00570 and AtCg00690 and AtCg00700) or (ATIshikawa_CG10200 and ATIshikawa_CG10250 and ATIshikawa_CG10440 and ATIshikawa_CG11170 and ATIshikawa_CG11460 and ATIshikawa_CG11470 and ATIshikawa_1G15610 and ATIshikawa_1G42930 and ATIshikawa_1G60460 and ATIshikawa_1G71010 and ATIshikawa_2G14360 and ATIshikawa_2G29790 and ATIshikawa_3G30240 and ATIshikawa_4G28850 and ATIshikawa_5G64990 and AtCg00070 and AtCg00080 and AtCg00220 and AtCg00300 and AtCg00550 and AtCg00560 and AtCg00570 and AtCg00690 and AtCg00700) or (ATIshikawa_CG10140 and ATIshikawa_CG10200 and ATIshikawa_CG10790 and ATIshikawa_CG11170 and ATIshikawa_CG11340 and ATIshikawa_CG11350 and ATIshikawa_1G15610 and ATIshikawa_1G42930 and ATIshikawa_1G60460 and ATIshikawa_1G71010 and ATIshikawa_2G14360 and ATIshikawa_2G29790 and ATIshikawa_3G30240 and ATIshikawa_4G28850 and ATIshikawa_5G64990 and AtCg00070 and AtCg00080 and AtCg00220 and AtCg00300 and AtCg00550 and AtCg00560 and AtCg00570 and AtCg00690 and AtCg00700) or (ATIshikawa_CG10010 and ATIshikawa_CG10200 and ATIshikawa_CG10790 and ATIshikawa_CG11170 and ATIshikawa_CG11350 and ATIshikawa_CG11460 and ATIshikawa_1G15610 and ATIshikawa_1G42930 and ATIshikawa_1G60460 and ATIshikawa_1G71010 and ATIshikawa_2G14360 and ATIshikawa_2G29790 and ATIshikawa_3G30240 and ATIshikawa_4G28850 and ATIshikawa_5G64990 and AtCg00070 and AtCg00080 and AtCg00220 and AtCg00300 and AtCg00550 and AtCg00560 and AtCg00570 and AtCg00690 and AtCg00700) or (ATIshikawa_CG10010 and ATIshikawa_CG10200 and ATIshikawa_CG10790 and ATIshikawa_CG11170 and ATIshikawa_CG11340 and ATIshikawa_CG11470 and ATIshikawa_1G15610 and ATIshikawa_1G42930 and ATIshikawa_1G60460 and ATIshikawa_1G71010 and ATIshikawa_2G14360 and ATIshikawa_2G29790 and ATIshikawa_3G30240 and ATIshikawa_4G28850 and ATIshikawa_5G64990 and AtCg00070 and AtCg00080 and AtCg00220 and AtCg00300 and AtCg00550 and AtCg00560 and AtCg00570 and AtCg00690 and AtCg00700) or (ATIshikawa_CG10140 and ATIshikawa_CG10200 and ATIshikawa_CG10640 and ATIshikawa_CG11170 and ATIshikawa_CG11350 and ATIshikawa_CG11460 and ATIshikawa_1G15610 and ATIshikawa_1G42930 and ATIshikawa_1G60460 and ATIshikawa_1G71010 and ATIshikawa_2G14360 and ATIshikawa_2G29790 and ATIshikawa_3G30240 and ATIshikawa_4G28850 and ATIshikawa_5G64990 and AtCg00070 and AtCg00080 and AtCg00220 and AtCg00300 and AtCg00550 and AtCg00560 and AtCg00570 and AtCg00690 and AtCg00700) or (ATIshikawa_CG10140 and ATIshikawa_CG10200 and ATIshikawa_CG10640 and ATIshikawa_CG11170 and ATIshikawa_CG11340 and ATIshikawa_CG11470 and ATIshikawa_1G15610 and ATIshikawa_1G42930 and ATIshikawa_1G60460 and ATIshikawa_1G71010 and ATIshikawa_2G14360 and ATIshikawa_2G29790 and ATIshikawa_3G30240 and ATIshikawa_4G28850 and ATIshikawa_5G64990 and AtCg00070 and AtCg00080 and AtCg00220 and AtCg00300 and AtCg00550 and AtCg00560 and AtCg00570 and AtCg00690 and AtCg00700) or (ATIshikawa_CG10200 and ATIshikawa_CG10250 and ATIshikawa_CG10640 and ATIshikawa_CG11170 and ATIshikawa_CG11340 and ATIshikawa_CG11350 and ATIshikawa_1G15610 and ATIshikawa_1G42930 and ATIshikawa_1G60460 and ATIshikawa_1G71010 and ATIshikawa_2G14360 and ATIshikawa_2G29790 and ATIshikawa_3G30240 and ATIshikawa_4G28850 and ATIshikawa_5G64990 and AtCg00070 and AtCg00080 and AtCg00220 and AtCg00300 and AtCg00550 and AtCg00560 and AtCg00570 and AtCg00690 and AtCg00700) or (ATIshikawa_CG10140 and ATIshikawa_CG10200 and ATIshikawa_CG10790 and ATIshikawa_CG11170 and ATIshikawa_CG11190 and ATIshikawa_CG11460 and ATIshikawa_1G15610 and ATIshikawa_1G42930 and ATIshikawa_1G60460 and ATIshikawa_1G71010 and ATIshikawa_2G14360 and ATIshikawa_2G29790 and ATIshikawa_3G30240 and ATIshikawa_4G28850 and ATIshikawa_5G64990 and AtCg00070 and AtCg00080 and AtCg00220 and AtCg00300 and AtCg00550 and AtCg00560 and AtCg00570 and AtCg00690 and AtCg00700) or (ATIshikawa_CG10140 and ATIshikawa_CG10200 and ATIshikawa_CG10790 and ATIshikawa_CG11170 and ATIshikawa_CG11180 and ATIshikawa_CG11470 and ATIshikawa_1G15610 and ATIshikawa_1G42930 and ATIshikawa_1G60460 and ATIshikawa_1G71010 and ATIshikawa_2G14360 and ATIshikawa_2G29790 and ATIshikawa_3G30240 and ATIshikawa_4G28850 and ATIshikawa_5G64990 and AtCg00070 and AtCg00080 and AtCg00220 and AtCg00300 and AtCg00550 and AtCg00560 and AtCg00570 and AtCg00690 and AtCg00700) or (ATIshikawa_CG10140 and ATIshikawa_CG10200 and ATIshikawa_CG10510 and ATIshikawa_CG11170 and ATIshikawa_CG11460 and ATIshikawa_CG11470 and ATIshikawa_1G15610 and ATIshikawa_1G42930 and ATIshikawa_1G60460 and ATIshikawa_1G71010 and ATIshikawa_2G14360 and ATIshikawa_2G29790 and ATIshikawa_3G30240 and ATIshikawa_4G28850 and ATIshikawa_5G64990 and AtCg00070 and AtCg00080 and AtCg00220 and AtCg00300 and AtCg00550 and AtCg00560 and AtCg00570 and AtCg00690 and AtCg00700) or (ATIshikawa_CG10010 and ATIshikawa_CG10200 and ATIshikawa_CG10640 and ATIshikawa_CG11170 and ATIshikawa_CG11460 and ATIshikawa_CG11470 and ATIshikawa_1G15610 and ATIshikawa_1G42930 and ATIshikawa_1G60460 and ATIshikawa_1G71010 and ATIshikawa_2G14360 and ATIshikawa_2G29790 and ATIshikawa_3G30240 and ATIshikawa_4G28850 and ATIshikawa_5G64990 and AtCg00070 and AtCg00080 and AtCg00220 and AtCg00300 and AtCg00550 and AtCg00560 and AtCg00570 and AtCg00690 and AtCg00700) or (ATIshikawa_CG10200 and ATIshikawa_CG10250 and ATIshikawa_CG10790 and ATIshikawa_CG11170 and ATIshikawa_CG11190 and ATIshikawa_CG11340 and ATIshikawa_1G15610 and ATIshikawa_1G42930 and ATIshikawa_1G60460 and ATIshikawa_1G71010 and ATIshikawa_2G14360 and ATIshikawa_2G29790 and ATIshikawa_3G30240 and ATIshikawa_4G28850 and ATIshikawa_5G64990 and AtCg00070 and AtCg00080 and AtCg00220 and AtCg00300 and AtCg00550 and AtCg00560 and AtCg00570 and AtCg00690 and AtCg00700) or (ATIshikawa_CG10200 and ATIshikawa_CG10250 and ATIshikawa_CG10790 and ATIshikawa_CG11170 and ATIshikawa_CG11180 and ATIshikawa_CG11350 and ATIshikawa_1G15610 and ATIshikawa_1G42930 and ATIshikawa_1G60460 and ATIshikawa_1G71010 and ATIshikawa_2G14360 and ATIshikawa_2G29790 and ATIshikawa_3G30240 and ATIshikawa_4G28850 and ATIshikawa_5G64990 and AtCg00070 and AtCg00080 and AtCg00220 and AtCg00300 and AtCg00550 and AtCg00560 and AtCg00570 and AtCg00690 and AtCg00700) or (ATIshikawa_CG10200 and ATIshikawa_CG10250 and ATIshikawa_CG10510 and ATIshikawa_CG11170 and ATIshikawa_CG11350 and ATIshikawa_CG11460 and ATIshikawa_1G15610 and ATIshikawa_1G42930 and ATIshikawa_1G60460 and ATIshikawa_1G71010 and ATIshikawa_2G14360 and ATIshikawa_2G29790 and ATIshikawa_3G30240 and ATIshikawa_4G28850 and ATIshikawa_5G64990 and AtCg00070 and AtCg00080 and AtCg00220 and AtCg00300 and AtCg00550 and AtCg00560 and AtCg00570 and AtCg00690 and AtCg00700) or (ATIshikawa_CG10200 and ATIshikawa_CG10250 and ATIshikawa_CG10510 and ATIshikawa_CG11170 and ATIshikawa_CG11340 and ATIshikawa_CG11470 and ATIshikawa_1G15610 and ATIshikawa_1G42930 and ATIshikawa_1G60460 and ATIshikawa_1G71010 and ATIshikawa_2G14360 and ATIshikawa_2G29790 and ATIshikawa_3G30240 and ATIshikawa_4G28850 and ATIshikawa_5G64990 and AtCg00070 and AtCg00080 and AtCg00220 and AtCg00300 and AtCg00550 and AtCg00560 and AtCg00570 and AtCg00690 and AtCg00700) or (ATIshikawa_CG10200 and ATIshikawa_CG10250 and ATIshikawa_CG10640 and ATIshikawa_CG11170 and ATIshikawa_CG11190 and ATIshikawa_CG11460 and ATIshikawa_1G15610 and ATIshikawa_1G42930 and ATIshikawa_1G60460 and ATIshikawa_1G71010 and ATIshikawa_2G14360 and ATIshikawa_2G29790 and ATIshikawa_3G30240 and ATIshikawa_4G28850 and ATIshikawa_5G64990 and AtCg00070 and AtCg00080 and AtCg00220 and AtCg00300 and AtCg00550 and AtCg00560 and AtCg00570 and AtCg00690 and AtCg00700) or (ATIshikawa_CG10200 and ATIshikawa_CG10250 and ATIshikawa_CG10640 and ATIshikawa_CG11170 and ATIshikawa_CG11180 and ATIshikawa_CG11470 and ATIshikawa_1G15610 and ATIshikawa_1G42930 and ATIshikawa_1G60460 and ATIshikawa_1G71010 and ATIshikawa_2G14360 and ATIshikawa_2G29790 and ATIshikawa_3G30240 and ATIshikawa_4G28850 and ATIshikawa_5G64990 and AtCg00070 and AtCg00080 and AtCg00220 and AtCg00300 and AtCg00550 and AtCg00560 and AtCg00570 and AtCg00690 and AtCg00700) or (ATIshikawa_CG10140 and ATIshikawa_CG10200 and ATIshikawa_CG10440 and ATIshikawa_CG11170 and ATIshikawa_CG11460 and ATIshikawa_CG11470 and ATIshikawa_1G15610 and ATIshikawa_1G42930 and ATIshikawa_1G60460 and ATIshikawa_1G71010 and ATIshikawa_2G14360 and ATIshikawa_2G29790 and ATIshikawa_3G30240 and ATIshikawa_4G28850 and ATIshikawa_5G64990 and AtCg00070 and AtCg00080 and AtCg00220 and AtCg00300 and AtCg00550 and AtCg00560 and AtCg00570 and AtCg00690 and AtCg00700) or (ATIshikawa_CG10200 and ATIshikawa_CG10250 and ATIshikawa_CG10440 and ATIshikawa_CG11170 and ATIshikawa_CG11350 and ATIshikawa_CG11460 and ATIshikawa_1G15610 and ATIshikawa_1G42930 and ATIshikawa_1G60460 and ATIshikawa_1G71010 and ATIshikawa_2G14360 and ATIshikawa_2G29790 and ATIshikawa_3G30240 and ATIshikawa_4G28850 and ATIshikawa_5G64990 and AtCg00070 and AtCg00080 and AtCg00220 and AtCg00300 and AtCg00550 and AtCg00560 and AtCg00570 and AtCg00690 and AtCg00700) or (ATIshikawa_CG10200 and ATIshikawa_CG10250 and ATIshikawa_CG10440 and ATIshikawa_CG11170 and ATIshikawa_CG11340 and ATIshikawa_CG11470 and ATIshikawa_1G15610 and ATIshikawa_1G42930 and ATIshikawa_1G60460 and ATIshikawa_1G71010 and ATIshikawa_2G14360 and ATIshikawa_2G29790 and ATIshikawa_3G30240 and ATIshikawa_4G28850 and ATIshikawa_5G64990 and AtCg00070 and AtCg00080 and AtCg00220 and AtCg00300 and AtCg00550 and AtCg00560 and AtCg00570 and AtCg00690 and AtCg00700) or (ATIshikawa_CG10010 and ATIshikawa_CG10200 and ATIshikawa_CG10790 and ATIshikawa_CG11170 and ATIshikawa_CG11340 and ATIshikawa_CG11350 and ATIshikawa_1G15610 and ATIshikawa_1G42930 and ATIshikawa_1G60460 and ATIshikawa_1G71010 and ATIshikawa_2G14360 and ATIshikawa_2G29790 and ATIshikawa_3G30240 and ATIshikawa_4G28850 and ATIshikawa_5G64990 and AtCg00070 and AtCg00080 and AtCg00220 and AtCg00300 and AtCg00550 and AtCg00560 and AtCg00570 and AtCg00690 and AtCg00700) or (ATIshikawa_CG10200 and ATIshikawa_CG10250 and ATIshikawa_CG10300 and ATIshikawa_CG11170 and ATIshikawa_CG11460 and ATIshikawa_CG11470 and ATIshikawa_1G15610 and ATIshikawa_1G42930 and ATIshikawa_1G60460 and ATIshikawa_1G71010 and ATIshikawa_2G14360 and ATIshikawa_2G29790 and ATIshikawa_3G30240 and ATIshikawa_4G28850 and ATIshikawa_5G64990 and AtCg00070 and AtCg00080 and AtCg00220 and AtCg00300 and AtCg00550 and AtCg00560 and AtCg00570 and AtCg00690 and AtCg00700) or (ATIshikawa_CG10140 and ATIshikawa_CG10200 and ATIshikawa_CG10640 and ATIshikawa_CG11170 and ATIshikawa_CG11340 and ATIshikawa_CG11350 and ATIshikawa_1G15610 and ATIshikawa_1G42930 and ATIshikawa_1G60460 and ATIshikawa_1G71010 and ATIshikawa_2G14360 and ATIshikawa_2G29790 and ATIshikawa_3G30240 and ATIshikawa_4G28850 and ATIshikawa_5G64990 and AtCg00070 and AtCg00080 and AtCg00220 and AtCg00300 and AtCg00550 and AtCg00560 and AtCg00570 and AtCg00690 and AtCg00700) or (ATIshikawa_CG10140 and ATIshikawa_CG10200 and ATIshikawa_CG10790 and ATIshikawa_CG11170 and ATIshikawa_CG11190 and ATIshikawa_CG11340 and ATIshikawa_1G15610 and ATIshikawa_1G42930 and ATIshikawa_1G60460 and ATIshikawa_1G71010 and ATIshikawa_2G14360 and ATIshikawa_2G29790 and ATIshikawa_3G30240 and ATIshikawa_4G28850 and ATIshikawa_5G64990 and AtCg00070 and AtCg00080 and AtCg00220 and AtCg00300 and AtCg00550 and AtCg00560 and AtCg00570 and AtCg00690 and AtCg00700) or (ATIshikawa_CG10140 and ATIshikawa_CG10200 and ATIshikawa_CG10790 and ATIshikawa_CG11170 and ATIshikawa_CG11180 and ATIshikawa_CG11350 and ATIshikawa_1G15610 and ATIshikawa_1G42930 and ATIshikawa_1G60460 and ATIshikawa_1G71010 and ATIshikawa_2G14360 and ATIshikawa_2G29790 and ATIshikawa_3G30240 and ATIshikawa_4G28850 and ATIshikawa_5G64990 and AtCg00070 and AtCg00080 and AtCg00220 and AtCg00300 and AtCg00550 and AtCg00560 and AtCg00570 and AtCg00690 and AtCg00700) or (ATIshikawa_CG10140 and ATIshikawa_CG10200 and ATIshikawa_CG10510 and ATIshikawa_CG11170 and ATIshikawa_CG11350 and ATIshikawa_CG11460 and ATIshikawa_1G15610 and ATIshikawa_1G42930 and ATIshikawa_1G60460 and ATIshikawa_1G71010 and ATIshikawa_2G14360 and ATIshikawa_2G29790 and ATIshikawa_3G30240 and ATIshikawa_4G28850 and ATIshikawa_5G64990 and AtCg00070 and AtCg00080 and AtCg00220 and AtCg00300 and AtCg00550 and AtCg00560 and AtCg00570 and AtCg00690 and AtCg00700) or (ATIshikawa_CG10140 and ATIshikawa_CG10200 and ATIshikawa_CG10510 and ATIshikawa_CG11170 and ATIshikawa_CG11340 and ATIshikawa_CG11470 and ATIshikawa_1G15610 and ATIshikawa_1G42930 and ATIshikawa_1G60460 and ATIshikawa_1G71010 and ATIshikawa_2G14360 and ATIshikawa_2G29790 and ATIshikawa_3G30240 and ATIshikawa_4G28850 and ATIshikawa_5G64990 and AtCg00070 and AtCg00080 and AtCg00220 and AtCg00300 and AtCg00550 and AtCg00560 and AtCg00570 and AtCg00690 and AtCg00700) or (ATIshikawa_CG10010 and ATIshikawa_CG10200 and ATIshikawa_CG10640 and ATIshikawa_CG11170 and ATIshikawa_CG11350 and ATIshikawa_CG11460 and ATIshikawa_1G15610 and ATIshikawa_1G42930 and ATIshikawa_1G60460 and ATIshikawa_1G71010 and ATIshikawa_2G14360 and ATIshikawa_2G29790 and ATIshikawa_3G30240 and ATIshikawa_4G28850 and ATIshikawa_5G64990 and AtCg00070 and AtCg00080 and AtCg00220 and AtCg00300 and AtCg00550 and AtCg00560 and AtCg00570 and AtCg00690 and AtCg00700) or (ATIshikawa_CG10010 and ATIshikawa_CG10200 and ATIshikawa_CG10640 and ATIshikawa_CG11170 and ATIshikawa_CG11340 and ATIshikawa_CG11470 and ATIshikawa_1G15610 and ATIshikawa_1G42930 and ATIshikawa_1G60460 and ATIshikawa_1G71010 and ATIshikawa_2G14360 and ATIshikawa_2G29790 and ATIshikawa_3G30240 and ATIshikawa_4G28850 and ATIshikawa_5G64990 and AtCg00070 and AtCg00080 and AtCg00220 and AtCg00300 and AtCg00550 and AtCg00560 and AtCg00570 and AtCg00690 and AtCg00700) or (ATIshikawa_CG10200 and ATIshikawa_CG10250 and ATIshikawa_CG10510 and ATIshikawa_CG11170 and ATIshikawa_CG11340 and ATIshikawa_CG11350 and ATIshikawa_1G15610 and ATIshikawa_1G42930 and ATIshikawa_1G60460 and ATIshikawa_1G71010 and ATIshikawa_2G14360 and ATIshikawa_2G29790 and ATIshikawa_3G30240 and ATIshikawa_4G28850 and ATIshikawa_5G64990 and AtCg00070 and AtCg00080 and AtCg00220 and AtCg00300 and AtCg00550 and AtCg00560 and AtCg00570 and AtCg00690 and AtCg00700) or (ATIshikawa_CG10010 and ATIshikawa_CG10200 and ATIshikawa_CG10790 and ATIshikawa_CG11170 and ATIshikawa_CG11190 and ATIshikawa_CG11460 and ATIshikawa_1G15610 and ATIshikawa_1G42930 and ATIshikawa_1G60460 and ATIshikawa_1G71010 and ATIshikawa_2G14360 and ATIshikawa_2G29790 and ATIshikawa_3G30240 and ATIshikawa_4G28850 and ATIshikawa_5G64990 and AtCg00070 and AtCg00080 and AtCg00220 and AtCg00300 and AtCg00550 and AtCg00560 and AtCg00570 and AtCg00690 and AtCg00700) or (ATIshikawa_CG10010 and ATIshikawa_CG10200 and ATIshikawa_CG10790 and ATIshikawa_CG11170 and ATIshikawa_CG11180 and ATIshikawa_CG11470 and ATIshikawa_1G15610 and ATIshikawa_1G42930 and ATIshikawa_1G60460 and ATIshikawa_1G71010 and ATIshikawa_2G14360 and ATIshikawa_2G29790 and ATIshikawa_3G30240 and ATIshikawa_4G28850 and ATIshikawa_5G64990 and AtCg00070 and AtCg00080 and AtCg00220 and AtCg00300 and AtCg00550 and AtCg00560 and AtCg00570 and AtCg00690 and AtCg00700) or (ATIshikawa_CG10010 and ATIshikawa_CG10200 and ATIshikawa_CG10510 and ATIshikawa_CG11170 and ATIshikawa_CG11460 and ATIshikawa_CG11470 and ATIshikawa_1G15610 and ATIshikawa_1G42930 and ATIshikawa_1G60460 and ATIshikawa_1G71010 and ATIshikawa_2G14360 and ATIshikawa_2G29790 and ATIshikawa_3G30240 and ATIshikawa_4G28850 and ATIshikawa_5G64990 and AtCg00070 and AtCg00080 and AtCg00220 and AtCg00300 and AtCg00550 and AtCg00560 and AtCg00570 and AtCg00690 and AtCg00700) or (ATIshikawa_CG10140 and ATIshikawa_CG10200 and ATIshikawa_CG10640 and ATIshikawa_CG11170 and ATIshikawa_CG11190 and ATIshikawa_CG11460 and ATIshikawa_1G15610 and ATIshikawa_1G42930 and ATIshikawa_1G60460 and ATIshikawa_1G71010 and ATIshikawa_2G14360 and ATIshikawa_2G29790 and ATIshikawa_3G30240 and ATIshikawa_4G28850 and ATIshikawa_5G64990 and AtCg00070 and AtCg00080 and AtCg00220 and AtCg00300 and AtCg00550 and AtCg00560 and AtCg00570 and AtCg00690 and AtCg00700) or (ATIshikawa_CG10140 and ATIshikawa_CG10200 and ATIshikawa_CG10640 and ATIshikawa_CG11170 and ATIshikawa_CG11180 and ATIshikawa_CG11470 and ATIshikawa_1G15610 and ATIshikawa_1G42930 and ATIshikawa_1G60460 and ATIshikawa_1G71010 and ATIshikawa_2G14360 and ATIshikawa_2G29790 and ATIshikawa_3G30240 and ATIshikawa_4G28850 and ATIshikawa_5G64990 and AtCg00070 and AtCg00080 and AtCg00220 and AtCg00300 and AtCg00550 and AtCg00560 and AtCg00570 and AtCg00690 and AtCg00700) or (ATIshikawa_CG10200 and ATIshikawa_CG10250 and ATIshikawa_CG10640 and ATIshikawa_CG11170 and ATIshikawa_CG11190 and ATIshikawa_CG11340 and ATIshikawa_1G15610 and ATIshikawa_1G42930 and ATIshikawa_1G60460 and ATIshikawa_1G71010 and ATIshikawa_2G14360 and ATIshikawa_2G29790 and ATIshikawa_3G30240 and ATIshikawa_4G28850 and ATIshikawa_5G64990 and AtCg00070 and AtCg00080 and AtCg00220 and AtCg00300 and AtCg00550 and AtCg00560 and AtCg00570 and AtCg00690 and AtCg00700) or (ATIshikawa_CG10200 and ATIshikawa_CG10250 and ATIshikawa_CG10640 and ATIshikawa_CG11170 and ATIshikawa_CG11180 and ATIshikawa_CG11350 and ATIshikawa_1G15610 and ATIshikawa_1G42930 and ATIshikawa_1G60460 and ATIshikawa_1G71010 and ATIshikawa_2G14360 and ATIshikawa_2G29790 and ATIshikawa_3G30240 and ATIshikawa_4G28850 and ATIshikawa_5G64990 and AtCg00070 and AtCg00080 and AtCg00220 and AtCg00300 and AtCg00550 and AtCg00560 and AtCg00570 and AtCg00690 and AtCg00700) or (ATIshikawa_CG10200 and ATIshikawa_CG10250 and ATIshikawa_CG10790 and ATIshikawa_CG11170 and ATIshikawa_CG11180 and ATIshikawa_CG11190 and ATIshikawa_1G15610 and ATIshikawa_1G42930 and ATIshikawa_1G60460 and ATIshikawa_1G71010 and ATIshikawa_2G14360 and ATIshikawa_2G29790 and ATIshikawa_3G30240 and ATIshikawa_4G28850 and ATIshikawa_5G64990 and AtCg00070 and AtCg00080 and AtCg00220 and AtCg00300 and AtCg00550 and AtCg00560 and AtCg00570 and AtCg00690 and AtCg00700) or (ATIshikawa_CG10200 and ATIshikawa_CG10250 and ATIshikawa_CG10510 and ATIshikawa_CG11170 and ATIshikawa_CG11190 and ATIshikawa_CG11460 and ATIshikawa_1G15610 and ATIshikawa_1G42930 and ATIshikawa_1G60460 and ATIshikawa_1G71010 and ATIshikawa_2G14360 and ATIshikawa_2G29790 and ATIshikawa_3G30240 and ATIshikawa_4G28850 and ATIshikawa_5G64990 and AtCg00070 and AtCg00080 and AtCg00220 and AtCg00300 and AtCg00550 and AtCg00560 and AtCg00570 and AtCg00690 and AtCg00700) or (ATIshikawa_CG10200 and ATIshikawa_CG10250 and ATIshikawa_CG10510 and ATIshikawa_CG11170 and ATIshikawa_CG11180 and ATIshikawa_CG11470 and ATIshikawa_1G15610 and ATIshikawa_1G42930 and ATIshikawa_1G60460 and ATIshikawa_1G71010 and ATIshikawa_2G14360 and ATIshikawa_2G29790 and ATIshikawa_3G30240 and ATIshikawa_4G28850 and ATIshikawa_5G64990 and AtCg00070 and AtCg00080 and AtCg00220 and AtCg00300 and AtCg00550 and AtCg00560 and AtCg00570 and AtCg00690 and AtCg00700) or (ATIshikawa_CG10200 and ATIshikawa_CG10210 and ATIshikawa_CG10250 and ATIshikawa_CG11170 and ATIshikawa_CG11460 and ATIshikawa_CG11470 and ATIshikawa_1G15610 and ATIshikawa_1G42930 and ATIshikawa_1G60460 and ATIshikawa_1G71010 and ATIshikawa_2G14360 and ATIshikawa_2G29790 and ATIshikawa_3G30240 and ATIshikawa_4G28850 and ATIshikawa_5G64990 and AtCg00070 and AtCg00080 and AtCg00220 and AtCg00300 and AtCg00550 and AtCg00560 and AtCg00570 and AtCg00690 and AtCg00700) or (ATIshikawa_CG10140 and ATIshikawa_CG10200 and ATIshikawa_CG10440 and ATIshikawa_CG11170 and ATIshikawa_CG11350 and ATIshikawa_CG11460 and ATIshikawa_1G15610 and ATIshikawa_1G42930 and ATIshikawa_1G60460 and ATIshikawa_1G71010 and ATIshikawa_2G14360 and ATIshikawa_2G29790 and ATIshikawa_3G30240 and ATIshikawa_4G28850 and ATIshikawa_5G64990 and AtCg00070 and AtCg00080 and AtCg00220 and AtCg00300 and AtCg00550 and AtCg00560 and AtCg00570 and AtCg00690 and AtCg00700) or (ATIshikawa_CG10140 and ATIshikawa_CG10200 and ATIshikawa_CG10440 and ATIshikawa_CG11170 and ATIshikawa_CG11340 and ATIshikawa_CG11470 and ATIshikawa_1G15610 and ATIshikawa_1G42930 and ATIshikawa_1G60460 and ATIshikawa_1G71010 and ATIshikawa_2G14360 and ATIshikawa_2G29790 and ATIshikawa_3G30240 and ATIshikawa_4G28850 and ATIshikawa_5G64990 and AtCg00070 and AtCg00080 and AtCg00220 and AtCg00300 and AtCg00550 and AtCg00560 and AtCg00570 and AtCg00690 and AtCg00700) or (ATIshikawa_CG10200 and ATIshikawa_CG10250 and ATIshikawa_CG10440 and ATIshikawa_CG11170 and ATIshikawa_CG11340 and ATIshikawa_CG11350 and ATIshikawa_1G15610 and ATIshikawa_1G42930 and ATIshikawa_1G60460 and ATIshikawa_1G71010 and ATIshikawa_2G14360 and ATIshikawa_2G29790 and ATIshikawa_3G30240 and ATIshikawa_4G28850 and ATIshikawa_5G64990 and AtCg00070 and AtCg00080 and AtCg00220 and AtCg00300 and AtCg00550 and AtCg00560 and AtCg00570 and AtCg00690 and AtCg00700) or (ATIshikawa_CG10010 and ATIshikawa_CG10200 and ATIshikawa_CG10440 and ATIshikawa_CG11170 and ATIshikawa_CG11460 and ATIshikawa_CG11470 and ATIshikawa_1G15610 and ATIshikawa_1G42930 and ATIshikawa_1G60460 and ATIshikawa_1G71010 and ATIshikawa_2G14360 and ATIshikawa_2G29790 and ATIshikawa_3G30240 and ATIshikawa_4G28850 and ATIshikawa_5G64990 and AtCg00070 and AtCg00080 and AtCg00220 and AtCg00300 and AtCg00550 and AtCg00560 and AtCg00570 and AtCg00690 and AtCg00700) or (ATIshikawa_CG10140 and ATIshikawa_CG10200 and ATIshikawa_CG10300 and ATIshikawa_CG11170 and ATIshikawa_CG11460 and ATIshikawa_CG11470 and ATIshikawa_1G15610 and ATIshikawa_1G42930 and ATIshikawa_1G60460 and ATIshikawa_1G71010 and ATIshikawa_2G14360 and ATIshikawa_2G29790 and ATIshikawa_3G30240 and ATIshikawa_4G28850 and ATIshikawa_5G64990 and AtCg00070 and AtCg00080 and AtCg00220 and AtCg00300 and AtCg00550 and AtCg00560 and AtCg00570 and AtCg00690 and AtCg00700) or (ATIshikawa_CG10200 and ATIshikawa_CG10250 and ATIshikawa_CG10300 and ATIshikawa_CG11170 and ATIshikawa_CG11350 and ATIshikawa_CG11460 and ATIshikawa_1G15610 and ATIshikawa_1G42930 and ATIshikawa_1G60460 and ATIshikawa_1G71010 and ATIshikawa_2G14360 and ATIshikawa_2G29790 and ATIshikawa_3G30240 and ATIshikawa_4G28850 and ATIshikawa_5G64990 and AtCg00070 and AtCg00080 and AtCg00220 and AtCg00300 and AtCg00550 and AtCg00560 and AtCg00570 and AtCg00690 and AtCg00700) or (ATIshikawa_CG10200 and ATIshikawa_CG10250 and ATIshikawa_CG10300 and ATIshikawa_CG11170 and ATIshikawa_CG11340 and ATIshikawa_CG11470 and ATIshikawa_1G15610 and ATIshikawa_1G42930 and ATIshikawa_1G60460 and ATIshikawa_1G71010 and ATIshikawa_2G14360 and ATIshikawa_2G29790 and ATIshikawa_3G30240 and ATIshikawa_4G28850 and ATIshikawa_5G64990 and AtCg00070 and AtCg00080 and AtCg00220 and AtCg00300 and AtCg00550 and AtCg00560 and AtCg00570 and AtCg00690 and AtCg00700) or (ATIshikawa_CG10200 and ATIshikawa_CG10250 and ATIshikawa_CG10440 and ATIshikawa_CG11170 and ATIshikawa_CG11190 and ATIshikawa_CG11460 and ATIshikawa_1G15610 and ATIshikawa_1G42930 and ATIshikawa_1G60460 and ATIshikawa_1G71010 and ATIshikawa_2G14360 and ATIshikawa_2G29790 and ATIshikawa_3G30240 and ATIshikawa_4G28850 and ATIshikawa_5G64990 and AtCg00070 and AtCg00080 and AtCg00220 and AtCg00300 and AtCg00550 and AtCg00560 and AtCg00570 and AtCg00690 and AtCg00700) or